One subsystem of 1267754.3 (emmamglass/Bacterial_Pathogens_GENRE_Database), a genome-scale metabolic model of Corynebacterium urealyticum DSM 7111: 4 reactions and 5 genes.
The model file names no subsystems; reactions are grouped by the subsystem or pathway that their identifiers have in BiGG, VMH, KEGG or MetaCyc, so a group may be only a fragment of its pathway.
The model names genes by KEGG entries, such as ndk:I601_2734. These are probably homologs, not this organism's own genes.

reaction | equation | compartment | EC | gene rule | PMID
UDP-N-acetylmuramate:L-alanine ligase (ADP-forming) | L-Alanine + UDP-MurNAc + ATP → ADP + Phosphate + UDP-N-acetylmuramoyl-L-alanine + H+ | cytosol | 6.3.2.8 | ndk:I601_2734 or cur:cu1204 | -
UDP-N-acetylmuramoyl-L-alanine:D-glutamate ligase(ADP-forming) | D-Glutamate + UDP-N-acetylmuramoyl-L-alanine + ATP → UDP-N-acetylmuramoyl-L-alanyl-D-glutamate + ADP + Phosphate + H+ | cytosol | 6.3.2.9 | cur:cu1207 | -
Glutamate Racemase | L-Glutamate ⇌ D-Glutamate | cytosol | 5.1.1.3 | cua:CU7111_1419 | -
D-Glutamine amidohydrolase | D-Glutamine + H2O → NH3 + D-Glutamate | cytosol | 3.5.1.2, 3.5.1.35, 3.5.1.38 | cur:cu1153 | -

Genes: ndk:I601_2734, cur:cu1204, cur:cu1207, cua:CU7111_1419, cur:cu1153

Subsystem: D-Glutamine and D-glutamate metabolism